Model Exported from COBRA Toolbox (duartetorreserick/Genome-scale_metabolic_reconstruction): linoleate biosynthesis I (plants)
Organism: an organism or community that the file does not name
3 reactions and 4 genes.
The model file names no subsystems; reactions are grouped by the subsystem or pathway that their identifiers have in BiGG, VMH, KEGG or MetaCyc, so a group may be only a fragment of its pathway.

- 2 H+ + oxygen + 2 a reduced ferredoxin [iron-sulfur] cluster + a [glycerolipid]-oleate → 2 H2O + a [glycerolipid]-linoleate + 2 an oxidized ferredoxin [iron-sulfur] cluster in the cytosol. RXN-16036 (EC 1.14.19.23), encoded by G_PHVUL.003G156600.
- CoA + a [glycerolipid]-linoleate → linoleoyl-CoA + a glycerolipid in the cytosol. RXN-16045 (EC 2.3.1.23), no gene assigned.
- 2 H+ + oxygen + 2 a ferrocytochrome b5 + a [glycerolipid]-oleate → 2 H2O + a [glycerolipid]-linoleate + 2 a ferricytochrome b5 in the cytosol. RXN-9669 (EC 1.14.19.22), encoded by G_PHVUL.007G023400 or G_PHVUL.007G259500 or G_PHVUL.001G142100.

Genes: G_PHVUL.003G156600, G_PHVUL.007G023400, G_PHVUL.007G259500, G_PHVUL.001G142100